Carnitine shuttle (endoplasmic reticular) in Homo sapiens
Subsystem of RPMI_8226 (SysBioChalmers/EnzymeConstrained_humanModels), a genome-scale metabolic model of Homo sapiens. It holds 131 reactions and 5 genes.

1. HMR_2780, EC 2.3.1.7
   CoA + O-acetylcarnitine ⇌ acetyl-CoA + L-carnitine  (endoplasmic reticulum)
   Genes: CRAT
   Evidence: PMID 14598172, 2351134, 6361812, 8132483

2. HMR_2778
   L-carnitine [cytosol] + O-acetylcarnitine [endoplasmic reticulum] ⇌ L-carnitine [endoplasmic reticulum] + O-acetylcarnitine [cytosol]
   Genes: SLC22A5
   Evidence: PMID 14598172, 18406340, 6361812, 8132483, 1735445, 1988962, 2351134, 2355017, 7892212

3. HMR_2783
   L-carnitine [cytosol] + malonyl-carnitin [endoplasmic reticulum] ⇌ L-carnitine [endoplasmic reticulum] + malonyl-carnitin [cytosol]
   Genes: SLC25A20
   Evidence: PMID 14598172, 18406340, 6361812, 8132483, 1735445, 1988962, 2351134, 2355017, 7892212

4. HMR_2785, EC 2.3.1.7
   CoA + malonyl-carnitin ⇌ L-carnitine + malonyl-CoA  (endoplasmic reticulum)
   Genes: CRAT
   Evidence: PMID 1735445, 1988962, 2355017, 6361812, 7892212

5. HMR_2787
   dodecanoylcarnitine [endoplasmic reticulum] + L-carnitine [cytosol] ⇌ dodecanoylcarnitine [cytosol] + L-carnitine [endoplasmic reticulum]
   Genes: SLC22A5

6. HMR_2788, EC 2.3.1.7
   CoA + dodecanoylcarnitine ⇌ lauroyl-CoA + L-carnitine  (endoplasmic reticulum)
   Genes: CRAT

7. HMR_2789
   L-carnitine [cytosol] + tridecanoylcarnitine [endoplasmic reticulum] ⇌ L-carnitine [endoplasmic reticulum] + tridecanoylcarnitine [cytosol]
   Genes: SLC22A5

8. HMR_2790, EC 2.3.1.7
   CoA + tridecanoylcarnitine ⇌ L-carnitine + tridecanoyl-CoA  (endoplasmic reticulum)
   Genes: CRAT

9. HMR_2791
   L-carnitine [cytosol] + tetradecanoylcarnitine [endoplasmic reticulum] ⇌ L-carnitine [endoplasmic reticulum] + tetradecanoylcarnitine [cytosol]
   Genes: SLC22A5

10. HMR_2792, EC 2.3.1.7
   CoA + tetradecanoylcarnitine ⇌ L-carnitine + myristoyl-CoA  (endoplasmic reticulum)
   Genes: CRAT

11. HMR_2793
   L-carnitine [cytosol] + tetradecenoylcarnitine(5) [endoplasmic reticulum] ⇌ L-carnitine [endoplasmic reticulum] + tetradecenoylcarnitine(5) [cytosol]
   Genes: SLC22A5

12. HMR_2794, EC 2.3.1.7
   (9E)-tetradecenoyl-CoA + L-carnitine ⇌ CoA + tetradecenoylcarnitine(5)  (endoplasmic reticulum)
   Genes: CRAT

13. HMR_2795
   L-carnitine [cytosol] + tetradecenoylcarnitine(7) [endoplasmic reticulum] ⇌ L-carnitine [endoplasmic reticulum] + tetradecenoylcarnitine(7) [cytosol]
   Genes: SLC22A5

14. HMR_2796, EC 2.3.1.7
   (7Z)-tetradecenoyl-CoA + L-carnitine ⇌ CoA + tetradecenoylcarnitine(7)  (endoplasmic reticulum)
   Genes: CRAT

15. HMR_2797
   L-carnitine [cytosol] + tetradecenoylcarnitine(9) [endoplasmic reticulum] ⇌ L-carnitine [endoplasmic reticulum] + tetradecenoylcarnitine(9) [cytosol]
   Genes: SLC22A5

16. HMR_2798, EC 2.3.1.7
   5-tetradecenoyl-CoA + L-carnitine ⇌ CoA + tetradecenoylcarnitine(9)  (endoplasmic reticulum)
   Genes: CRAT

17. HMR_2799
   L-carnitine [cytosol] + pentadecanoylcarnitine [endoplasmic reticulum] ⇌ L-carnitine [endoplasmic reticulum] + pentadecanoylcarnitine [cytosol]
   Genes: SLC22A5

18. HMR_2800, EC 2.3.1.7
   CoA + pentadecanoylcarnitine ⇌ L-carnitine + pentadecanoyl-CoA  (endoplasmic reticulum)
   Genes: CRAT

19. HMR_2801
   L-carnitine [cytosol] + L-palmitoylcarnitine [endoplasmic reticulum] ⇌ L-carnitine [endoplasmic reticulum] + L-palmitoylcarnitine [cytosol]
   Genes: SLC22A5
   Evidence: PMID 14598172, 18406340, 6361812, 8132483, 1735445, 1988962, 2351134, 2355017, 7892212, 9399886

20. HMR_2803, EC 2.3.1.7
   CoA + L-palmitoylcarnitine ⇌ L-carnitine + palmitoyl-CoA  (endoplasmic reticulum)
   Genes: CRAT
   Evidence: PMID 1735445, 1988962, 2355017, 6361812, 7892212, 7711730

21. HMR_2805
   hexadecenoylcarnitine(9) [endoplasmic reticulum] + L-carnitine [cytosol] ⇌ hexadecenoylcarnitine(9) [cytosol] + L-carnitine [endoplasmic reticulum]
   Genes: SLC22A5

22. HMR_2806, EC 2.3.1.7
   7-hexadecenoyl-CoA + L-carnitine ⇌ CoA + hexadecenoylcarnitine(9)  (endoplasmic reticulum)
   Genes: CRAT

23. HMR_2807
   L-carnitine [cytosol] + palmitoleoyl-carnitine [endoplasmic reticulum] ⇌ L-carnitine [endoplasmic reticulum] + palmitoleoyl-carnitine [cytosol]
   Genes: SLC22A5
   Evidence: PMID 14598172, 18406340, 6361812, 8132483, 1735445, 1988962, 2351134, 2355017, 7892212

24. HMR_2809, EC 2.3.1.7
   CoA + palmitoleoyl-carnitine ⇌ L-carnitine + palmitoleoyl-CoA  (endoplasmic reticulum)
   Genes: CRAT
   Evidence: PMID 1735445, 1988962, 2355017, 6361812, 7892212

25. HMR_2811
   heptadecanoylcarnitine [endoplasmic reticulum] + L-carnitine [cytosol] ⇌ heptadecanoylcarnitine [cytosol] + L-carnitine [endoplasmic reticulum]
   Genes: SLC22A5

26. HMR_2812, EC 2.3.1.7
   CoA + heptadecanoylcarnitine ⇌ heptadecanoyl-CoA + L-carnitine  (endoplasmic reticulum)
   Genes: CRAT

27. HMR_2813
   heptadecenoylcarnitine(7) [endoplasmic reticulum] + L-carnitine [cytosol] ⇌ heptadecenoylcarnitine(7) [cytosol] + L-carnitine [endoplasmic reticulum]
   Genes: SLC22A5

28. HMR_2814, EC 2.3.1.7
   (10Z)-heptadecenoyl-CoA + L-carnitine ⇌ CoA + heptadecenoylcarnitine(7)  (endoplasmic reticulum)
   Genes: CRAT

29. HMR_2815
   heptadecenoylcarnitine(8) [endoplasmic reticulum] + L-carnitine [cytosol] ⇌ heptadecenoylcarnitine(8) [cytosol] + L-carnitine [endoplasmic reticulum]
   Genes: SLC22A5

30. HMR_2816, EC 2.3.1.7
   9-heptadecenoyl-CoA + L-carnitine ⇌ CoA + heptadecenoylcarnitine(8)  (endoplasmic reticulum)
   Genes: CRAT

31. HMR 2817 (HMR_2817)
   L-carnitine [cytosol] + stearoylcarnitine [endoplasmic reticulum] ⇌ L-carnitine [endoplasmic reticulum] + stearoylcarnitine [cytosol]
   Genes: SLC22A5

32. Carnitine O-Acetyltransferase (HMR_2819), EC 2.3.1.7
   CoA + stearoylcarnitine ⇌ L-carnitine + stearoyl-CoA  (endoplasmic reticulum)
   Genes: CRAT

33. HMR 2821 (HMR_2821)
   L-carnitine [cytosol] + octadecenoylcarnitine(5) [endoplasmic reticulum] ⇌ L-carnitine [endoplasmic reticulum] + octadecenoylcarnitine(5) [cytosol]
   Genes: SLC22A5

34. HMR_2822, EC 2.3.1.7
   (13Z)-octadecenoyl-CoA + L-carnitine ⇌ CoA + octadecenoylcarnitine(5)  (endoplasmic reticulum)
   Genes: CRAT

35. HMR_2823
   L-carnitine [cytosol] + octadecenoylcarnitine(7) [endoplasmic reticulum] ⇌ L-carnitine [endoplasmic reticulum] + octadecenoylcarnitine(7) [cytosol]
   Genes: SLC22A5

36. HMR_2824, EC 2.3.1.7
   CoA + octadecenoylcarnitine(7) ⇌ cis-vaccenoyl-CoA + L-carnitine  (endoplasmic reticulum)
   Genes: CRAT

37. HMR_2825
   L-carnitine [endoplasmic reticulum] + L-oleoylcarnitine [cytosol] → L-carnitine [cytosol] + L-oleoylcarnitine [endoplasmic reticulum]
   Genes: SLC22A5
   Evidence: PMID 14598172, 18406340, 6361812, 8132483, 1735445, 1988962, 2351134, 2355017, 7892212

38. HMR_2831
   L-carnitine [cytosol] + octadecenoylcarnitine(11) [endoplasmic reticulum] ⇌ L-carnitine [endoplasmic reticulum] + octadecenoylcarnitine(11) [cytosol]
   Genes: SLC22A5

39. Carnitine O-Acetyltransferase (HMR_2827), EC 2.3.1.7
   CoA + L-oleoylcarnitine ⇌ L-carnitine + oleoyl-CoA  (endoplasmic reticulum)
   Genes: CRAT
   Evidence: PMID 1735445, 1988962, 2355017, 6361812, 7892212

40. HMR_2829
   (9E)-octadecenoylcarnitine [cytosol] + L-carnitine [endoplasmic reticulum] → (9E)-octadecenoylcarnitine [endoplasmic reticulum] + L-carnitine [cytosol]
   Genes: SLC22A5

41. HMR_2830, EC 2.3.1.7
   (9E)-octadecenoylcarnitine + CoA → (9E)-octadecenoyl-CoA + L-carnitine  (endoplasmic reticulum)
   Genes: CRAT

42. HMR_2832, EC 2.3.1.7
   (7Z)-octadecenoyl-CoA + L-carnitine ⇌ CoA + octadecenoylcarnitine(11)  (endoplasmic reticulum)
   Genes: CRAT

43. HMR_2833
   (6Z,9Z)-octadecadienoylcarnitine [cytosol] + L-carnitine [endoplasmic reticulum] → (6Z,9Z)-octadecadienoylcarnitine [endoplasmic reticulum] + L-carnitine [cytosol]
   Genes: SLC22A5

44. HMR_2834, EC 2.3.1.7
   (6Z,9Z)-octadecadienoylcarnitine + CoA → (6Z,9Z)-octadecadienoyl-CoA + L-carnitine  (endoplasmic reticulum)
   Genes: CRAT

45. HMR_2835
   L-carnitine [cytosol] + nonadecanoylcarnitine [endoplasmic reticulum] ⇌ L-carnitine [endoplasmic reticulum] + nonadecanoylcarnitine [cytosol]
   Genes: SLC22A5

46. HMR_2836, EC 2.3.1.7
   CoA + nonadecanoylcarnitine ⇌ L-carnitine + nonadecanoyl-CoA  (endoplasmic reticulum)
   Genes: CRAT

47. HMR_2837
   eicosanoylcarnitine [endoplasmic reticulum] + L-carnitine [cytosol] ⇌ eicosanoylcarnitine [cytosol] + L-carnitine [endoplasmic reticulum]
   Genes: SLC22A5

48. HMR_2838, EC 2.3.1.7
   CoA + eicosanoylcarnitine ⇌ eicosanoyl-CoA + L-carnitine  (endoplasmic reticulum)
   Genes: CRAT

49. HMR_2839
   eicosenoylcarnitine(9) [endoplasmic reticulum] + L-carnitine [cytosol] ⇌ eicosenoylcarnitine(9) [cytosol] + L-carnitine [endoplasmic reticulum]
   Genes: SLC22A5

50. HMR_2840, EC 2.3.1.7
   (11Z)-eicosenoyl-CoA + L-carnitine ⇌ CoA + eicosenoylcarnitine(9)  (endoplasmic reticulum)
   Genes: CRAT

51. HMR_2841
   eicosenoylcarnitine(11) [endoplasmic reticulum] + L-carnitine [cytosol] ⇌ eicosenoylcarnitine(11) [cytosol] + L-carnitine [endoplasmic reticulum]
   Genes: SLC22A5

52. HMR_2842, EC 2.3.1.7
   9-eicosenoyl-CoA + L-carnitine ⇌ CoA + eicosenoylcarnitine(11)  (endoplasmic reticulum)
   Genes: CRAT

53. HMR_2843
   eicosenoylcarnitine(7) [endoplasmic reticulum] + L-carnitine [cytosol] ⇌ eicosenoylcarnitine(7) [cytosol] + L-carnitine [endoplasmic reticulum]
   Genes: SLC22A5

54. HMR_2844, EC 2.3.1.7
   (13Z)-eicosenoyl-CoA + L-carnitine ⇌ CoA + eicosenoylcarnitine(7)  (endoplasmic reticulum)
   Genes: CRAT

55. HMR_2845
   (8Z,11Z)-eicosadienoylcarnitine [cytosol] + L-carnitine [endoplasmic reticulum] ⇌ (8Z,11Z)-eicosadienoylcarnitine [endoplasmic reticulum] + L-carnitine [cytosol]
   Genes: SLC22A5

56. HMR_2846, EC 2.3.1.7
   (8Z,11Z)-eicosadienoyl-CoA + L-carnitine ⇌ (8Z,11Z)-eicosadienoylcarnitine + CoA  (endoplasmic reticulum)
   Genes: CRAT

57. HMR_2847
   (5Z,8Z,11Z)-eicosatrienoylcarnitine [cytosol] + L-carnitine [endoplasmic reticulum] ⇌ (5Z,8Z,11Z)-eicosatrienoylcarnitine [endoplasmic reticulum] + L-carnitine [cytosol]
   Genes: SLC22A5

58. HMR_2848, EC 2.3.1.7
   (5Z,8Z,11Z)-eicosatrienoyl-CoA + L-carnitine ⇌ (5Z,8Z,11Z)-eicosatrienoylcarnitine + CoA  (endoplasmic reticulum)
   Genes: CRAT

59. HMR_2849
   heneicosanoylcarnitine [endoplasmic reticulum] + L-carnitine [cytosol] ⇌ heneicosanoylcarnitine [cytosol] + L-carnitine [endoplasmic reticulum]
   Genes: SLC22A5

60. HMR_2850, EC 2.3.1.7
   CoA + heneicosanoylcarnitine ⇌ heneicosanoyl-CoA + L-carnitine  (endoplasmic reticulum)
   Genes: CRAT

61. HMR 2851 (HMR_2851)
   docosanoylcarnitine [endoplasmic reticulum] + L-carnitine [cytosol] ⇌ docosanoylcarnitine [cytosol] + L-carnitine [endoplasmic reticulum]
   Genes: SLC22A5

62. Carnitine O-Acetyltransferase (HMR_2852), EC 2.3.1.7
   CoA + docosanoylcarnitine ⇌ docosanoyl-CoA + L-carnitine  (endoplasmic reticulum)
   Genes: CRAT

63. HMR_2853
   docosenoylcarnitine [endoplasmic reticulum] + L-carnitine [cytosol] ⇌ docosenoylcarnitine [cytosol] + L-carnitine [endoplasmic reticulum]
   Genes: SLC22A5

64. HMR_2854, EC 2.3.1.7
   (13Z)-docosenoyl-CoA + L-carnitine ⇌ CoA + docosenoylcarnitine  (endoplasmic reticulum)
   Genes: CRAT

65. HMR_2855
   docosenoylcarnitine(11) [endoplasmic reticulum] + L-carnitine [cytosol] ⇌ docosenoylcarnitine(11) [cytosol] + L-carnitine [endoplasmic reticulum]
   Genes: SLC22A5

66. HMR_2856, EC 2.3.1.7
   (11Z)-docosenoyl-CoA + L-carnitine ⇌ CoA + docosenoylcarnitine(11)  (endoplasmic reticulum)
   Genes: CRAT

67. HMR 2857 (HMR_2857)
   L-carnitine [cytosol] + octadecatrienoylcarnitine [endoplasmic reticulum] ⇌ L-carnitine [endoplasmic reticulum] + octadecatrienoylcarnitine [cytosol]
   Genes: SLC22A5

68. Carnitine O-Acetyltransferase (HMR_2859), EC 2.3.1.7
   CoA + octadecatrienoylcarnitine ⇌ L-carnitine + linolenoyl-CoA  (endoplasmic reticulum)
   Genes: CRAT

69. HMR 2861 (HMR_2861)
   (6Z,9Z,12Z,15Z)-octadecatetraenoylcarnitine [cytosol] + L-carnitine [endoplasmic reticulum] ⇌ (6Z,9Z,12Z,15Z)-octadecatetraenoylcarnitine [endoplasmic reticulum] + L-carnitine [cytosol]
   Genes: SLC22A5

70. Carnitine O-Acetyltransferase (HMR_2862), EC 2.3.1.7
   (6Z,9Z,12Z,15Z)-octadecatetraenoyl-CoA + L-carnitine ⇌ (6Z,9Z,12Z,15Z)-octadecatetraenoylcarnitine + CoA  (endoplasmic reticulum)
   Genes: CRAT

71. HMR_2863
   (8Z,11Z,14Z,17Z)-eicosatetraenoylcarnitine [cytosol] + L-carnitine [endoplasmic reticulum] ⇌ (8Z,11Z,14Z,17Z)-eicosatetraenoylcarnitine [endoplasmic reticulum] + L-carnitine [cytosol]
   Genes: SLC22A5

72. HMR_2864, EC 2.3.1.7
   (8Z,11Z,14Z,17Z)-eicosatetraenoyl-CoA + L-carnitine ⇌ (8Z,11Z,14Z,17Z)-eicosatetraenoylcarnitine + CoA  (endoplasmic reticulum)
   Genes: CRAT

73. HMR 2865 (HMR_2865)
   (5Z,8Z,11Z,14Z,17Z)-eicosapentaenoylcarnitine [cytosol] + L-carnitine [endoplasmic reticulum] ⇌ (5Z,8Z,11Z,14Z,17Z)-eicosapentaenoylcarnitine [endoplasmic reticulum] + L-carnitine [cytosol]
   Genes: SLC22A5

74. Carnitine O-Acetyltransferase (HMR_2866), EC 2.3.1.7
   (5Z,8Z,11Z,14Z,17Z)-eicosapentaenoyl-CoA + L-carnitine ⇌ (5Z,8Z,11Z,14Z,17Z)-eicosapentaenoylcarnitine + CoA  (endoplasmic reticulum)
   Genes: CRAT

75. HMR_2867
   (7Z,10Z,13Z,16Z,19Z)-docosapentaenoylcarnitine [cytosol] + L-carnitine [endoplasmic reticulum] ⇌ (7Z,10Z,13Z,16Z,19Z)-docosapentaenoylcarnitine [endoplasmic reticulum] + L-carnitine [cytosol]
   Genes: SLC22A5

76. HMR_2868, EC 2.3.1.7
   (7Z,10Z,13Z,16Z,19Z)-docosapentaenoyl-CoA + L-carnitine ⇌ (7Z,10Z,13Z,16Z,19Z)-docosapentaenoylcarnitine + CoA  (endoplasmic reticulum)
   Genes: CRAT

77. HMR_2869
   docosahexaenoylcarnitine [endoplasmic reticulum] + L-carnitine [cytosol] ⇌ docosahexaenoylcarnitine [cytosol] + L-carnitine [endoplasmic reticulum]
   Genes: SLC22A5

78. HMR_2870, EC 2.3.1.7
   (4Z,7Z,10Z,13Z,16Z,19Z)-docosahexaenoyl-CoA + L-carnitine ⇌ CoA + docosahexaenoylcarnitine  (endoplasmic reticulum)
   Genes: CRAT

79. HMR_2871
   (11Z,14Z,17Z)-eicosatrienoylcarnitine [cytosol] + L-carnitine [endoplasmic reticulum] ⇌ (11Z,14Z,17Z)-eicosatrienoylcarnitine [endoplasmic reticulum] + L-carnitine [cytosol]
   Genes: SLC22A5

80. HMR_2872, EC 2.3.1.7
   (11Z,14Z,17Z)-eicosatrienoyl-CoA + L-carnitine ⇌ (11Z,14Z,17Z)-eicosatrienoylcarnitine + CoA  (endoplasmic reticulum)
   Genes: CRAT

81. HMR_2873
   13,16,19-docosatrienoylcarnitine [cytosol] + L-carnitine [endoplasmic reticulum] ⇌ 13,16,19-docosatrienoylcarnitine [endoplasmic reticulum] + L-carnitine [cytosol]
   Genes: SLC22A5

82. HMR_2874, EC 2.3.1.7
   13,16,19-docosatrienoyl-CoA + L-carnitine ⇌ 13,16,19-docosatrienoylcarnitine + CoA  (endoplasmic reticulum)
   Genes: CRAT

83. HMR_2875
   10,13,16,19-docosatetraenoylcarnitine [cytosol] + L-carnitine [endoplasmic reticulum] ⇌ 10,13,16,19-docosatetraenoylcarnitine [endoplasmic reticulum] + L-carnitine [cytosol]
   Genes: SLC22A5

84. HMR_2876, EC 2.3.1.7
   10,13,16,19-docosatetraenoyl-CoA + L-carnitine ⇌ 10,13,16,19-docosatetraenoylcarnitine + CoA  (endoplasmic reticulum)
   Genes: CRAT

85. HMR_2878
   12,15,18,21-tetracosatetraenoylcarnitine [cytosol] + L-carnitine [endoplasmic reticulum] ⇌ 12,15,18,21-tetracosatetraenoylcarnitine [endoplasmic reticulum] + L-carnitine [cytosol]
   Genes: SLC22A5

86. HMR_2879, EC 2.3.1.7
   12,15,18,21-tetracosatetraenoyl-CoA + L-carnitine ⇌ 12,15,18,21-tetracosatetraenoylcarnitine + CoA  (endoplasmic reticulum)
   Genes: CRAT

87. HMR_2880
   L-carnitine [cytosol] + linoleic-carnitine [endoplasmic reticulum] ⇌ L-carnitine [endoplasmic reticulum] + linoleic-carnitine [cytosol]
   Genes: SLC22A5

88. HMR_2882, EC 2.3.1.7
   CoA + linoleic-carnitine ⇌ L-carnitine + linoleoyl-CoA  (endoplasmic reticulum)
   Genes: CRAT

89. HMR 2884 (HMR_2884)
   gamma-linolenoylcarnitine [endoplasmic reticulum] + L-carnitine [cytosol] ⇌ gamma-linolenoylcarnitine [cytosol] + L-carnitine [endoplasmic reticulum]
   Genes: SLC22A5

90. Carnitine O-Acetyltransferase (HMR_2886), EC 2.3.1.7
   CoA + gamma-linolenoylcarnitine ⇌ gamma-linolenoyl-CoA + L-carnitine  (endoplasmic reticulum)
   Genes: CRAT

91. HMR 2888 (HMR_2888)
   eicosatrienoylcarnitine [endoplasmic reticulum] + L-carnitine [cytosol] ⇌ eicosatrienoylcarnitine [cytosol] + L-carnitine [endoplasmic reticulum]
   Genes: SLC22A5

92. Carnitine O-Acetyltransferase (HMR_2890), EC 2.3.1.7
   CoA + eicosatrienoylcarnitine ⇌ dihomo-gamma-linolenoyl-CoA + L-carnitine  (endoplasmic reticulum)
   Genes: CRAT

93. HMR_2892
   arachidonyl-carnitine [endoplasmic reticulum] + L-carnitine [cytosol] ⇌ arachidonyl-carnitine [cytosol] + L-carnitine [endoplasmic reticulum]
   Genes: SLC22A5

94. HMR_2894, EC 2.3.1.7
   arachidonyl-carnitine + CoA ⇌ arachidonyl-CoA + L-carnitine  (endoplasmic reticulum)
   Genes: CRAT

95. HMR_2896
   L-carnitine [cytosol] + ocosatetraenoylcarnitine [endoplasmic reticulum] ⇌ L-carnitine [endoplasmic reticulum] + ocosatetraenoylcarnitine [cytosol]
   Genes: SLC22A5

96. HMR_2897, EC 2.3.1.7
   (7Z,10Z,13Z,16Z)-docosatetraenoyl-CoA + L-carnitine ⇌ CoA + ocosatetraenoylcarnitine  (endoplasmic reticulum)
   Genes: CRAT

97. HMR_2898
   (4Z,7Z,10Z,13Z,16Z)-docosapentaenoylcarnitine [cytosol] + L-carnitine [endoplasmic reticulum] ⇌ (4Z,7Z,10Z,13Z,16Z)-docosapentaenoylcarnitine [endoplasmic reticulum] + L-carnitine [cytosol]
   Genes: SLC22A5

98. HMR_2899, EC 2.3.1.7
   (4Z,7Z,10Z,13Z,16Z)-docosapentaenoyl-CoA + L-carnitine ⇌ (4Z,7Z,10Z,13Z,16Z)-docosapentaenoylcarnitine + CoA  (endoplasmic reticulum)
   Genes: CRAT

99. HMR_2900
   eicosadienoylcarnitine [endoplasmic reticulum] + L-carnitine [cytosol] ⇌ eicosadienoylcarnitine [cytosol] + L-carnitine [endoplasmic reticulum]
   Genes: SLC22A5

100. HMR_2901, EC 2.3.1.7
   (11Z,14Z)-eicosadienoyl-CoA + L-carnitine ⇌ CoA + eicosadienoylcarnitine  (endoplasmic reticulum)
   Genes: CRAT

101. HMR_2902
   (13Z,16Z)-docosadienoylcarnitine [cytosol] + L-carnitine [endoplasmic reticulum] ⇌ (13Z,16Z)-docosadienoylcarnitine [endoplasmic reticulum] + L-carnitine [cytosol]
   Genes: SLC22A5

102. HMR_2903, EC 2.3.1.7
   (13Z,16Z)-docosadienoyl-CoA + L-carnitine ⇌ (13Z,16Z)-docosadienoylcarnitine + CoA + H+  (endoplasmic reticulum)
   Genes: CRAT

103. HMR_2904
   10,13,16-docosatrienoylcarnitine [cytosol] + L-carnitine [endoplasmic reticulum] ⇌ 10,13,16-docosatrienoylcarnitine [endoplasmic reticulum] + L-carnitine [cytosol]
   Genes: SLC22A5

104. HMR_2905, EC 2.3.1.7
   10,13,16-docosatrienoyl-CoA + L-carnitine ⇌ 10,13,16-docosatrienoylcarnitine + CoA  (endoplasmic reticulum)
   Genes: CRAT

105. HMR_2906, EC 2.3.1.21
   CoA + tricosanoylcarnitine ⇌ L-carnitine + tricosanoyl-CoA  (cytosol)
   Genes: CPT1A or CPT1B

106. HMR_2907
   L-carnitine [cytosol] + tricosanoylcarnitine [endoplasmic reticulum] ⇌ L-carnitine [endoplasmic reticulum] + tricosanoylcarnitine [cytosol]
   Genes: SLC22A5

107. HMR_2908, EC 2.3.1.7
   CoA + tricosanoylcarnitine ⇌ L-carnitine + tricosanoyl-CoA  (endoplasmic reticulum)
   Genes: CRAT

108. HMR_2910
   L-carnitine [cytosol] + tetracosanoylcarnitine [endoplasmic reticulum] ⇌ L-carnitine [endoplasmic reticulum] + tetracosanoylcarnitine [cytosol]
   Genes: SLC22A5

109. HMR_2911, EC 2.3.1.7
   CoA + tetracosanoylcarnitine ⇌ L-carnitine + tetracosanoyl-CoA  (endoplasmic reticulum)
   Genes: CRAT

110. HMR_2913
   (15Z)-tetracosenoylcarnitine [cytosol] + L-carnitine [endoplasmic reticulum] ⇌ (15Z)-tetracosenoylcarnitine [endoplasmic reticulum] + L-carnitine [cytosol]
   Genes: SLC22A5

111. HMR_2914, EC 2.3.1.7
   (15Z)-tetracosenoyl-CoA + L-carnitine ⇌ (15Z)-tetracosenoylcarnitine + CoA  (endoplasmic reticulum)
   Genes: CRAT

112. HMR_2909, EC 2.3.1.21
   CoA + tetracosanoylcarnitine ⇌ L-carnitine + tetracosanoyl-CoA  (cytosol)
   Genes: CPT1A or CPT1B

113. HMR_2912, EC 2.3.1.21
   (15Z)-tetracosenoyl-CoA + L-carnitine ⇌ (15Z)-tetracosenoylcarnitine + CoA  (cytosol)
   Genes: CPT1A or CPT1B

114. HMR_2915, EC 2.3.1.21
   CoA + hexacosanoylcarnitine ⇌ hexacosanoyl-CoA + L-carnitine  (cytosol)
   Genes: CPT1A or CPT1B

115. HMR_2916
   hexacosanoylcarnitine [endoplasmic reticulum] + L-carnitine [cytosol] ⇌ hexacosanoylcarnitine [cytosol] + L-carnitine [endoplasmic reticulum]
   Genes: SLC22A5

116. HMR_2917, EC 2.3.1.7
   CoA + hexacosanoylcarnitine ⇌ hexacosanoyl-CoA + L-carnitine  (endoplasmic reticulum)
   Genes: CRAT

117. HMR_2919
   hexacosenoylcarnitine [endoplasmic reticulum] + L-carnitine [cytosol] ⇌ hexacosenoylcarnitine [cytosol] + L-carnitine [endoplasmic reticulum]
   Genes: SLC22A5

118. HMR_2918, EC 2.3.1.21
   CoA + hexacosenoylcarnitine ⇌ hexacosenoyl-CoA + L-carnitine  (cytosol)
   Genes: CPT1A or CPT1B

119. HMR_2921, EC 2.3.1.21
   (9Z,12Z,15Z,18Z,21Z)-tetracosapentaenoyl-CoA + L-carnitine ⇌ (9Z,12Z,15Z,18Z,21Z)-tetracosapentaenoylcarnitine + CoA  (cytosol)
   Genes: CPT1A or CPT1B

120. HMR_2922
   (9Z,12Z,15Z,18Z,21Z)-tetracosapentaenoylcarnitine [cytosol] + L-carnitine [endoplasmic reticulum] ⇌ (9Z,12Z,15Z,18Z,21Z)-tetracosapentaenoylcarnitine [endoplasmic reticulum] + L-carnitine [cytosol]
   Genes: SLC22A5

121. HMR_2923, EC 2.3.1.7
   (9Z,12Z,15Z,18Z,21Z)-tetracosapentaenoyl-CoA + L-carnitine ⇌ (9Z,12Z,15Z,18Z,21Z)-tetracosapentaenoylcarnitine + CoA  (endoplasmic reticulum)
   Genes: CRAT

122. HMR_2924, EC 2.3.1.21
   (9Z,12Z,15Z,18Z)-tetracosatetraenoyl-CoA + L-carnitine ⇌ (9Z,12Z,15Z,18Z)-tetracosatetraenoylcarnitine + CoA  (cytosol)
   Genes: CPT1A or CPT1B

123. HMR_2925
   (9Z,12Z,15Z,18Z)-tetracosatetraenoylcarnitine [cytosol] + L-carnitine [endoplasmic reticulum] ⇌ (9Z,12Z,15Z,18Z)-tetracosatetraenoylcarnitine [endoplasmic reticulum] + L-carnitine [cytosol]
   Genes: SLC22A5

124. HMR_2926, EC 2.3.1.7
   (9Z,12Z,15Z,18Z)-tetracosatetraenoyl-CoA + L-carnitine ⇌ (9Z,12Z,15Z,18Z)-tetracosatetraenoylcarnitine + CoA  (endoplasmic reticulum)
   Genes: CRAT

125. HMR_2927, EC 2.3.1.21
   (6Z,9Z,12Z,15Z,18Z)-tetracosapentaenoyl-CoA + L-carnitine ⇌ (6Z,9Z,12Z,15Z,18Z)-tetracosapentaenoylcarnitine + CoA  (cytosol)
   Genes: CPT1A or CPT1B

126. HMR_2928
   (6Z,9Z,12Z,15Z,18Z)-tetracosapentaenoylcarnitine [cytosol] + L-carnitine [endoplasmic reticulum] ⇌ (6Z,9Z,12Z,15Z,18Z)-tetracosapentaenoylcarnitine [endoplasmic reticulum] + L-carnitine [cytosol]
   Genes: SLC22A5

127. HMR_2929, EC 2.3.1.7
   (6Z,9Z,12Z,15Z,18Z)-tetracosapentaenoyl-CoA + L-carnitine ⇌ (6Z,9Z,12Z,15Z,18Z)-tetracosapentaenoylcarnitine + CoA  (endoplasmic reticulum)
   Genes: CRAT

128. HMR_2930, EC 2.3.1.21
   (6Z,9Z,12Z,15Z,18Z,21Z)-tetracosahexaenoyl-CoA + L-carnitine ⇌ (6Z,9Z,12Z,15Z,18Z,21Z)-tetracosahexaenoylcarnitine + CoA  (cytosol)
   Genes: CPT1A or CPT1B

129. HMR_2931
   (6Z,9Z,12Z,15Z,18Z,21Z)-tetracosahexaenoylcarnitine [cytosol] + L-carnitine [endoplasmic reticulum] ⇌ (6Z,9Z,12Z,15Z,18Z,21Z)-tetracosahexaenoylcarnitine [endoplasmic reticulum] + L-carnitine [cytosol]
   Genes: SLC22A5

130. HMR_2932, EC 2.3.1.7
   (6Z,9Z,12Z,15Z,18Z,21Z)-tetracosahexaenoyl-CoA + L-carnitine ⇌ (6Z,9Z,12Z,15Z,18Z,21Z)-tetracosahexaenoylcarnitine + CoA  (endoplasmic reticulum)
   Genes: CRAT

131. HMR_2920, EC 2.3.1.7
   CoA + hexacosenoylcarnitine ⇌ hexacosenoyl-CoA + L-carnitine  (endoplasmic reticulum)
   Genes: CRAT

Genes: SLC22A5, CRAT, SLC25A20, CPT1A, CPT1B